Lactobacillus brevis strain Q (Tjmoutinho/Lactobacillus): Streptomycin biosynthesis
Organism: Levilactobacillus brevis
4 reactions and 5 genes.
The model file names no subsystems; reactions are grouped by the subsystem or pathway that their identifiers have in BiGG, VMH, KEGG or MetaCyc, so a group may be only a fragment of its pathway.

1. dTDPglucose 4,6-hydro-lyase, EC 4.2.1.46
   dTDPglucose => H2O + dTDP-4-oxo-6-deoxy-D-glucose  (cytosol)
   Genes: 1580_._134_._peg_._2648

2. 1D-myo-Inositol 3-phosphate phosphohydrolase, EC 3.1.3.25
   H2O + Inositol 3-phosphate => Phosphate + L-Inositol  (cytosol)
   Genes: 1580_._134_._peg_._2198

3. ATP:streptomycin 6-phosphotransferase, EC 2.7.1.72
   ATP + Streptomycin <=> ADP + Streptomycin 6-phosphate  (cytosol)
   Genes: 1580_._134_._peg_._1704 or 1580_._134_._peg_._1990

4. ATP:D-glucose 6-phosphotransferase, EC 2.7.1.1, 2.7.1.2
   ATP + D-Glucose <=> ADP + H+ + D-glucose-6-phosphate  (cytosol)
   Genes: 1580_._134_._peg_._1658